Glycolysis / Gluconeogenesis in an organism or community that the file does not name
Subsystem of PST_model (zhaoxin1010/zhaoxin), a genome-scale metabolic model of an organism or community that the file does not name. It holds 18 reactions.
The model file names no subsystems; reactions are grouped by the subsystem or pathway that their identifiers have in BiGG, VMH, KEGG or MetaCyc, so a group may be only a fragment of its pathway.

1. 2-Phospho-D-glycerate hydro-lyase (rxn00459), EC 4.2.1.11
   2_Phospho_D_glycerate <-> H2O + Phosphoenolpyruvate  (cytosol)

2. ATP:pyruvate O2-phosphotransferase (rxn00148), EC 2.7.1.40
   ADP + Phosphoenolpyruvate -> ATP + Pyruvate  (cytosol)

3. pyruvate:thiamin diphosphate acetaldehydetransferase (rxn00011), EC 1.2.4.1, 2.2.1.6, 4.1.1.1
   H + Pyruvate + TPP -> 2_Hydroxyethyl_ThPP + CO2  (cytosol)

4. 2-(alpha-Hydroxyethyl)thiamine diphosphate:lipoamide (rxn02342), EC 1.2.4.1
   2_Hydroxyethyl_ThPP + Lipoamide <-> S_Acetyldihydrolipoamide + TPP  (cytosol)

5. alpha-D-Glucose 1-phosphate 1,6-phosphomutase (rxn00704), EC 5.4.2.2, 5.4.2.5
   Glucose_1_phosphate <-> D_glucose_6_phosphate  (cytosol)

6. alpha-D-Glucose 6-phosphate ketol-isomerase (rxn01977), EC 5.1.3.15, 5.3.1.9
   D_glucose_6_phosphate <-> beta_D_Glucose_6_phosphate  (cytosol)

7. beta-D-Glucose 6-phosphate ketol-isomerase (rxn02380), EC 5.3.1.9
   beta_D_Glucose_6_phosphate <-> D_fructose_6_phosphate  (cytosol)

8. ATP:D-glucose 6-phosphotransferase (rxn01169), EC 2.7.1.1, 2.7.1.2
   ATP + beta_D_Glucose -> ADP + beta_D_Glucose_6_phosphate  (cytosol)

9. Ethanol:NAD+ oxidoreductase (rxn00543), EC 1.1.1.1, 1.1.1.71
   Ethanol + NAD <-> Acetaldehyde + H + NADH  (cytosol)

10. Acetaldehyde:NAD+ oxidoreductase (rxn00506), EC 1.2.1.3, 1.2.1.5
   Acetaldehyde + H2O + NAD -> Acetate + 2 H + NADH  (cytosol)

11. Acetate:CoA ligase (AMP-forming) (rxn00175), EC 6.2.1.1
   ATP + Acetate + CoA + H -> AMP + Acetyl_CoA + PPi  (cytosol)

12. acetyl-CoA:enzyme N6-(dihydrolipoyl)lysine S-acetyltransferase (rxn01871), EC 2.3.1.12
   Acetyl_CoA + Dihydrolipoamide -> CoA + S_Acetyldihydrolipoamide  (cytosol) Closed in the default model.

13. 2-Phospho-D-glycerate 2,3-phosphomutase (rxn01106), EC 5.4.2.1, 5.4.2.11, 5.4.2.12
   2_Phospho_D_glycerate <-> 3_Phosphoglycerate  (cytosol)

14. ATP:3-phospho-D-glycerate 1-phosphotransferase (rxn01100), EC 2.7.2.3
   3_Phosphoglycerate + ATP + H <-> 1_3_Bisphospho_D_glycerate + ADP  (cytosol)

15. D-Glyceraldehyde-3-phosphate:NADP+ oxidoreductase(phosphorylating) (rxn00782), EC 1.2.1.13, 1.2.1.59
   1_3_Bisphospho_D_glycerate + NADPH -> Glyceraldehyde3_phosphate + NADP + Phosphate  (cytosol)

16. D-Glyceraldehyde-3-phosphate:NAD+ oxidoreductase(phosphorylating) (rxn00781), EC 1.2.1.12, 1.2.1.59
   Glyceraldehyde3_phosphate + NAD + Phosphate <-> 1_3_Bisphospho_D_glycerate + NADH  (cytosol)

17. D-Glyceraldehyde-3-phosphate ketol-isomerase (rxn00747), EC 5.3.1.1
   Glyceraldehyde3_phosphate <-> Glycerone_phosphate  (cytosol)

18. ATP:oxaloacetate carboxy-lyase (transphosphorylating) (rxn00247), EC 4.1.1.49
   ATP + H + Oxaloacetate -> ADP + CO2 + Phosphoenolpyruvate  (cytosol)